Tyrosine, Tryptophan, and Phenylalanine Metabolism in an organism or community that the file does not name
Subsystem of 8209 (SBRG/Pseudomonas_putida_GEMs), a genome-scale metabolic model of an organism or community that the file does not name. It holds 19 reactions and 23 genes.
The model file names no subsystems; reactions are grouped by the subsystem or pathway that their identifiers have in BiGG, VMH, KEGG or MetaCyc, so a group may be only a fragment of its pathway.

1. 3 deoxy D arabino heptulosonate 7 phosphate synthetase (DDPA), EC 4.1.2.15
   D-Erythrose 4-phosphate + H2O + Phosphoenolpyruvate -> 2-Dehydro-3-deoxy-D-arabino-heptonate 7-phosphate + Phosphate  (cytosol)
   Genes: PP_3080 or PP_2324 or PP_1866

2. 3 dehydroquinate synthase (DHQS), EC 4.2.3.4
   2-Dehydro-3-deoxy-D-arabino-heptonate 7-phosphate -> 3-Dehydroquinate + Phosphate  (cytosol)
   Genes: PP_5078 or 12633_05198

3. 3-dehydroquinate dehydratase, irreversible (DHQTi), EC 4.2.1.10
   3-Dehydroquinate -> 3-Dehydroshikimate + H2O  (cytosol)
   Genes: PP_2407

4. shikimate dehydrogenase (SHK3Dr), EC 1.1.1.25
   3-Dehydroshikimate + H+ + NADPH <-> NADP+ + Shikimate  (cytosol)
   Genes: PP_2406 or PP_3768

5. shikimate kinase (SHKK), EC 2.7.1.71
   ATP + Shikimate -> ADP + H+ + Shikimate 5-phosphate  (cytosol)
   Genes: PP_5079

6. 3 phosphoshikimate 1 carboxyvinyltransferase (PSCVT), EC 2.5.1.19
   Phosphoenolpyruvate + Shikimate 5-phosphate <-> 5-O-(1-Carboxyvinyl)-3-phosphoshikimate + Phosphate  (cytosol)
   Genes: PP_1770

7. chorismate synthase (CHORS), EC 4.2.3.5
   5-O-(1-Carboxyvinyl)-3-phosphoshikimate -> Chorismate + Phosphate  (cytosol)
   Genes: PP_1830 or 12633_01392

8. anthranilate synthase (ANS), EC 4.1.3.27
   Chorismate + L-Glutamine -> Anthranilate + L-Glutamate + H+ + Pyruvate  (cytosol)
   Genes: PP_0417 and PP_0420

9. anthranilate phosphoribosyltransferase (ANPRT), EC 2.4.2.18
   Anthranilate + 5-Phospho-alpha-D-ribose 1-diphosphate -> Diphosphate + N-(5-Phospho-D-ribosyl)anthranilate  (cytosol)
   Genes: PP_0421

10. phosphoribosylanthranilate isomerase irreversible (PRAIi), EC 5.3.1.24
   N-(5-Phospho-D-ribosyl)anthranilate -> 1-(2-Carboxyphenylamino)-1-deoxy-D-ribulose 5-phosphate  (cytosol)
   Genes: PP_1995

11. indole 3 glycerol phosphate synthase (IGPS), EC 4.1.1.48
   1-(2-Carboxyphenylamino)-1-deoxy-D-ribulose 5-phosphate + H+ -> C'-(3-Indolyl)-glycerol 3-phosphate + CO2 + H2O  (cytosol)
   Genes: PP_0422 or 12633_00457

12. tryptophan synthase indoleglycerol phosphate (TRPS1), EC 4.2.1.20
   C'-(3-Indolyl)-glycerol 3-phosphate + L-Serine -> Glyceraldehyde 3-phosphate + H2O + L-Tryptophan  (cytosol)
   Genes: PP_0082 and PP_0083

13. tryptophan synthase indoleglycerol phosphate (TRPS3), EC 4.2.1.20
   C'-(3-Indolyl)-glycerol 3-phosphate -> Glyceraldehyde 3-phosphate + Indole  (cytosol)
   Genes: PP_0082 and PP_0083

14. tryptophan synthase indole (TRPS2), EC 4.2.1.20
   Indole + L-Serine -> H2O + L-Tryptophan  (cytosol)
   Genes: PP_0082 and PP_0083

15. phenylalanine transaminase (PHETA1), EC 2.6.1.58
   2-Oxoglutarate + L-Phenylalanine <-> L-Glutamate + Phenylpyruvate  (cytosol)
   Genes: PP_1972 or PP_3590

16. tyrosine transaminase (TYRTA), EC 2.6.1.5
   2-Oxoglutarate + L-Tyrosine <-> 3-(4-Hydroxyphenyl)pyruvate + L-Glutamate  (cytosol)
   Genes: PP_1972 or PP_3590

17. chorismate mutase (CHORM), EC 5.4.99.5
   Chorismate -> Prephenate  (cytosol)
   Genes: PP_1769

18. prephenate dehydrogenase (PPND), EC 1.3.1.12
   NAD+ + Prephenate -> 3-(4-Hydroxyphenyl)pyruvate + CO2 + NADH  (cytosol)
   Genes: PP_1770

19. prephenate dehydratase (PPNDH), EC 4.2.1.51
   H+ + Prephenate -> CO2 + H2O + Phenylpyruvate  (cytosol)
   Genes: PP_1769